One subsystem of BackhedF 2015 SID1 4M bin 20 (danielan49378-dotcom/spatial-dfba-microbiome), a genome-scale metabolic model of an organism or community that the file does not name: 9 reactions and 9 genes.
The model file names no subsystems; reactions are grouped by the subsystem or pathway that their identifiers have in BiGG, VMH, KEGG or MetaCyc, so a group may be only a fragment of its pathway.

reaction | equation | compartment | EC | gene rule | PMID
O-acetylhomoserine (thiol)-lyase | O-Acetyl-L-homoserine + Hydrosulfide => Acetate + L-homocysteine | cytosol | 2.5.1.49 | BackhedF_2015__SID1_4M__bin.20.fa.RAST.CDS.79 or BackhedF_2015__SID1_4M__bin.20.fa.RAST.CDS.1035 | -
Methionine Synthase | 5-Methyltetrahydrofolate + L-homocysteine => Proton + L-methionine + 5,6,7,8-Tetrahydrofolate | cytosol | 2.1.1.13 | - | -
Methionine Adenosyltransferase | ATP-energy + Water + L-methionine => S-Adenosyl-L-methionine + Hydrogenphosphate + Diphosphate | cytosol | 2.5.1.6 | BackhedF_2015__SID1_4M__bin.20.fa.RAST.CDS.360 | -
Cystathionine Beta-Synthase | L-homocysteine + L-serine => L-cystathionine + Water | cytosol | 4.2.1.22 | BackhedF_2015__SID1_4M__bin.20.fa.RAST.CDS.1697 | -
Cystathionine b-lyase | L-cystathionine + Water => L-homocysteine + Ammonium + Pyruvate | cytosol | 4.4.1.8 | BackhedF_2015__SID1_4M__bin.20.fa.RAST.CDS.1607 | -
Cystathionine G-Lyase | L-cystathionine + Water => 2-Oxobutanoate + L-cysteine + Ammonium | cytosol | 4.4.1.1 | BackhedF_2015__SID1_4M__bin.20.fa.RAST.CDS.1698 | -
Homoserine O-succinyltransferase | L-homoserine + Succinyl-CoA => Coenzyme A + O-Succinyl-L-homoserine | cytosol | 2.3.1.46 | BackhedF_2015__SID1_4M__bin.20.fa.RAST.CDS.1206 | -
O-succinylhomoserine lyase (H2S), irreversible | Hydrosulfide + O-Succinyl-L-homoserine => L-homocysteine + Succinate | cytosol | 2.5.1.-, 2.5.1.48 | BackhedF_2015__SID1_4M__bin.20.fa.RAST.CDS.79 or BackhedF_2015__SID1_4M__bin.20.fa.RAST.CDS.1035 | -
S-ribosylhomocysteine cleavage enzyme | S-Ribosyl-L-homocysteine => 4,5-dihydroxy-2,3-pentanedione + L-homocysteine | cytosol | 4.4.1.21 | BackhedF_2015__SID1_4M__bin.20.fa.RAST.CDS.1701 or BackhedF_2015__SID1_4M__bin.20.fa.RAST.CDS.2001 | -

Subsystem: Methionine Metabolism